EMBL GEMs Phaeobacter gallaeciensis JL2886: Anaplerotic Reactions
Organism: Phaeobacter gallaeciensis JL2886
5 reactions and 7 genes.
The model file names no subsystems; reactions are grouped by the subsystem or pathway that their identifiers have in BiGG, VMH, KEGG or MetaCyc, so a group may be only a fragment of its pathway.

1. Malate synthase (MALS), EC 2.3.3.9
   Acetyl-CoA + Glyoxylate + H2O => Coenzyme A + H+ + L-Malate  (cytosol)
   Genes: WP_065273078.1

2. Malic enzyme (NADP) (ME2), EC 1.1.1.40
   L-Malate + Nicotinamide adenine dinucleotide phosphate => CO2 + Nicotinamide adenine dinucleotide phosphate - reduced + Pyruvate  (cytosol)
   Genes: WP_065271990.1 or WP_065273283.1

3. Inorganic diphosphatase (PPA), EC 3.6.1.1
   H2O + Diphosphate => H+ + 2 Phosphate  (cytosol)
   Genes: WP_065270741.1 or WP_065272889.1 or WP_065273164.1

4. Inorganic triphosphatase (PPA2), EC 3.6.1.25
   H2O + Inorganic triphosphate => H+ + Phosphate + Diphosphate  (cytosol)
   Genes: WP_065270741.1 or WP_065273164.1

5. Phosphoenolpyruvate carboxykinase (PPCK), EC 4.1.1.49
   ATP + Oxaloacetate => ADP + CO2 + Phosphoenolpyruvate  (cytosol)
   Genes: WP_065271514.1

Genes: WP_065273078.1, WP_065271990.1, WP_065273283.1, WP_065270741.1, WP_065272889.1, WP_065273164.1, WP_065271514.1